# Cardiolipin Biosynthesis CL(16:1(9Z)/18:0/22:6(4Z,7Z,10Z,13Z,16Z,19Z)/18:0) (SMP0077833, PW078849)

Organism: Bos taurus
Category: Metabolic

## Summary
Cardiolipin (CL) is an important component of the inner mitochondrial membrane where it constitutes about 20% of the total lipid composition. It is essential for the optimal function of numerous enzymes that are involved in mitochondrial energy metabolism. (Wikipedia) Cardiolipin biosynthesis occurs mainly in the mitochondria, but there also exists an alternative synthesis route for CDP-diacylglycerol that takes place in the endoplasmic reticulum. This second route may supplement this pathway. All membrane-localized enzymes are coloured dark green in the image. First, dihydroxyacetone phosphate (or glycerone phosphate) from glycolysis is used by the cytosolic enzyme glycerol-3-phosphate dehydrogenase [NAD(+)] to synthesize sn-glycerol 3-phosphate. Second, the mitochondrial outer membrane enzyme glycerol-3-phosphate acyltransferase esterifies an acyl-group to the sn-1 position of sn-glycerol 3-phosphate to form 1-acyl-sn-glycerol 3-phosphate (lysophosphatidic acid or LPA). Third, the enzyme 1-acyl-sn-glycerol-3-phosphate acyltransferase converts LPA into phosphatidic acid (PA or 1,2-diacyl-sn-glycerol 3-phosphate) by esterifying an acyl-group to the sn-2 position of the glycerol backbone. PA is then transferred to the inner mitochondrial membrane to continue cardiolipin synthesis. Fourth, magnesium-dependent phosphatidate cytidylyltransferase catalyzes the conversion of PA into CDP-diacylglycerol. Fifth, CDP-diacylglycerol--glycerol-3-phosphate 3-phosphatidyltransferase synthesizes phosphatidylglycerophosphate (PGP). Sixth, phosphatidylglycerophosphatase and protein-tyrosine phosphatase dephosphorylates PGP to form phosphatidylglycerol (PG). Last, cardiolipin synthase catalyzes the synthesis of cardiolipin by transferring a phosphatidyl group from a second CDP-diacylglycerol to PG. It requires a divalent metal cation cofactor.

## Reactions
1. NADH + Dihydroxyacetone phosphate + Hydrogen Ion => NAD + Glycerol 3-phosphate; enzyme: Glycerol-3-phosphate dehydrogenase [NAD(+)], cytoplasmic (GPD1)
2. Palmitoleyl-CoA + Glycerol 3-phosphate => Coenzyme A + LPA(16:1(9Z)/0:0); enzyme: Dihydroxyacetone phosphate acyltransferase (GNPAT)
3. Stearoyl-CoA + LPA(16:1(9Z)/0:0) => Coenzyme A + PA(16:1(9Z)/18:0); enzyme: 1-acyl-sn-glycerol-3-phosphate acyltransferase delta (AGPAT4)
4. Transport: PA(16:1(9Z)/18:0) [Mitochondrial Outer Membrane] => PA(16:1(9Z)/18:0) [Mitochondrial Inner Membrane]
5. PA(16:1(9Z)/18:0) + Cytidine triphosphate => Pyrophosphate + CDP-DG(16:1(9Z)/18:0); enzyme: Phosphatidate cytidylyltransferase 2 (CDS2); EC 2.7.7.41
6. CDP-DG(16:1(9Z)/18:0) + Glycerol 3-phosphate => PGP(16:1(9Z)/18:0) + Cytidine monophosphate; enzyme: CDP-diacylglycerol--glycerol-3-phosphate 3-phosphatidyltransferase, mitochondrial (PGS1); EC 2.7.8.5
7. PGP(16:1(9Z)/18:0) + Water => PG(16:1(9Z)/18:0) + Phosphate; enzyme: Protein tyrosine phosphatase, mitochondrial 1 (PTPMT1)
8. PG(16:1(9Z)/18:0) + CDP-DG(22:6(4Z,7Z,10Z,13Z,16Z,19Z)/18:0) => CL(16:1(9Z)/18:0/22:6(4Z,7Z,10Z,13Z,16Z,19Z)/18:0) + Cytidine monophosphate; enzyme: CRLS1 protein (CRLS1)

## Linked pathways
Glycolysis via Dihydroxyacetone phosphate

## Proteins
Glycerol-3-phosphate dehydrogenase [NAD(+)], cytoplasmic (GPD1, Q5EA88); Phosphatidate cytidylyltransferase 2 (CDS2, A0JNC1); Dihydroxyacetone phosphate acyltransferase (GNPAT, A4IF87); CDP-diacylglycerol--glycerol-3-phosphate 3-phosphatidyltransferase, mitochondrial (PGS1, Q2KJ28); CRLS1 protein (CRLS1, A5PJS7); Protein tyrosine phosphatase, mitochondrial 1 (PTPMT1, Q2NKZ7); 1-acyl-sn-glycerol-3-phosphate acyltransferase delta (AGPAT4, Q5E9R2)

## Metabolites
CDP-DG(16:1(9Z)/18:0); CDP-DG(22:6(4Z,7Z,10Z,13Z,16Z,19Z)/18:0); CL(16:1(9Z)/18:0/22:6(4Z,7Z,10Z,13Z,16Z,19Z)/18:0); Coenzyme A; Cytidine monophosphate; Cytidine triphosphate; Dihydroxyacetone phosphate; Glycerol 3-phosphate; Hydrogen Ion; LPA(16:1(9Z)/0:0); NAD; NADH; PA(16:1(9Z)/18:0); PG(16:1(9Z)/18:0); PGP(16:1(9Z)/18:0); Palmitoleyl-CoA; Phosphate; Pyrophosphate; Stearoyl-CoA; Water